One subsystem of AGORA2 Escherichia coli DEC10F, a genome-scale metabolic model of Escherichia coli DEC10F, version 2.01: 8 reactions and 18 genes.

1. Aminobutyraldehyde Dehydrogenase, EC 1.2.1.-, 1.2.1.19, 1.2.1.3
   4-Aminobutanal + H2O + NAD+ -> 4-Aminobutanoate + 2 H+ + NADH  (cytosol)
   Genes: (WP_000115959.1 or WP_000153502.1 or WP_000183978.1 or WP_001075711.1) or BD14_RS16315 or (WP_000799956.1 or BD14_RS04985 or WP_001289165.1) or BD14_RS16565
   Rhea 19108; KEGG R02549; MetaNetX MNXR95191

2. 4-Aminobutyraldehyde:nad[c]+ oxidoreductase, EC 1.2.1.3
   4-Aminobutanal + H2O + NADP+ <-> 4-Aminobutanoate + 2 H+ + NADPH  (cytosol)
   Genes: WP_001075711.1 or WP_000183978.1 or WP_000153502.1 or WP_000115959.1
   MetaNetX MNXR14923

3. Aspartate 1-Decarboxylase, EC 4.1.1.11, 4.1.1.15
   L-aspartate + H+ -> beta-alanine + CO2  (cytosol)
   Genes: 868185.3.402.peg
   Rhea 19500; KEGG R00489; MetaNetX MNXR96077

4. beta-Alanyl-N(pai)-methyl-L-histidine hydrolase
   Anserine + H2O <-> 3-Methylhistidine + beta-alanine  (cytosol)
   Genes: WP_000444561.1

5. N-(D-1-carboxyethyl)-beta-alanine:NAD+ oxidoreductase(beta-alanine-forming)
   beta-Alanopine + H2O + NAD+ <-> beta-alanine + H+ + NADH + Pyruvate  (cytosol)
   Genes: BD14_RS25135 or WP_000624375.1

6. N-Acetyl-beta-alanine amidohydrolase
   H2O + N-Acetyl-beta-alanine <-> Acetate + beta-alanine  (cytosol)
   Genes: WP_001434310.1 or BD14_RS21045 or WP_000271153.1

7. beta-Alanyl-CoA cmmonia-lyase
   beta-Alanyl-CoA <-> H+ + Ammonium + acryloyl-CoA(4-)  (cytosol)
   Genes: BD14_RS02275 or WP_001230069.1

8. Beta-Aminopropion Aldehyde:NAD+ Oxidoreductase
   beta-Aminopropion aldehyde + H2O + NAD+ -> beta-alanine + 2 H+ + NADH  (cytosol)
   Genes: (WP_000153502.1 or WP_000183978.1 or WP_001075711.1 or WP_000115959.1) or BD14_RS16565
   MetaNetX MNXR95891

Genes: WP_000115959.1, WP_000153502.1, WP_000183978.1, WP_001075711.1, BD14_RS16315, WP_000799956.1, BD14_RS04985, WP_001289165.1, BD14_RS16565, 868185.3.402.peg, BD14_RS02275, WP_001230069.1, WP_000444561.1, BD14_RS25135, WP_000624375.1, WP_001434310.1, BD14_RS21045, WP_000271153.1

Subsystem: Beta-alanine metabolism